AA5 (Toepfer-Lab/C7-maize-syncom), a genome-scale metabolic model of an organism or community that the file does not name: subsystems with one or two reactions
The model file names no subsystems; reactions are grouped by the subsystem or pathway that their identifiers have in BiGG, VMH, KEGG or MetaCyc, so a group may be only a fragment of its pathway.

Alternate Carbon
1. 1,3-propanediol dehydrogenase (13PPDH2_1)
   H+ + L-Lactaldehyde + NADPH ⇌ 1,3-Propanediol + NADP+  (cytosol)
   Genes: WP_079241181.1
2. Manose epimerase (MANE)
   D-Mannose ⇌ D-Glucose  (cytosol)

Pantothenate and CoA biosynthesis
1. 2-dehydropantoate formaldehyde-lyase (3-methyl-2-oxobutanoate-forming) (2DHPFALDL), EC 2.1.2.11, 4.1.2.12
   2-Dehydropantoate ⇌ 3-Methyl-2-oxobutanoate + Formaldehyde  (cytosol)
   Genes: WP_079243483.1

Ubiquinone and other terpenoid-quinone biosynthesis
1. 2 succinyl 6 hydroxy 2 4 cyclohexadiene 1 carboxylate synthase (2S6HCCi), EC 2.2.1.9, 2.5.1.64, 4.1.1.71, 4.1.3.-, 4.2.99.20
   2-Oxoglutarate + H+ + Isochorismate ⇌ 2-Succinyl-6-hydroxy-2,4-cyclohexadiene-1-carboxylate + CO2 + Pyruvate  (cytosol)
   Genes: WP_079243571.1

Nucleotides and nucleic acids
1. 3  nucleotidase  guanosine 3  phosphate (3NUCLE4), EC 3.1.3.6
   Guanosine 3 phosphate + H2O ⇌ Guanosine + Phosphate  (cytosol)
   Genes: WP_079240537.1
2. Deoxycytidine kinase (ADADir), EC 2.7.1.145, 2.7.1.213, 2.7.1.74
   ATP + Deoxycytidine → ADP + DCMP + H+  (cytosol)
   Genes: WP_002977952.1 or WP_034697618.1

Benzoate degradation
1. 3-oxoadipyl-CoA thiolase (3OXCOAT), EC 2.3.1.16, 2.3.1.174
   CoA + 3-Oxoadipyl-CoA → Acetyl-CoA + Succinyl-CoA  (cytosol)
   Genes: WP_079240352.1

Urea cycle and metabolism of amino groups
1. 4-Aminobutyraldehyde:NAD+ oxidoreductase (4ABUTD), EC 1.2.1.3
   4-Aminobutanal + H2O + NADP+ ⇌ 4-Aminobutanoate + 2 H+ + NADPH  (cytosol)
   Genes: WP_079241364.1 or WP_079242775.1

Aromatic Acid Breakdown
1. Aldehyde dehydrogenase  4 hydroxyphenylacetaldehyde  NAD (4HALDD), EC 1.2.1.53
   4-Hydroxyphenylacetaldehyde + H2O + NAD+ ⇌ 4-Hydroxyphenylacetate + 2 H+ + NADH  (cytosol)
   Genes: WP_079241879.1

Cofactor and Prosthetic Group Biosynthesis, Thiamine Metabolism
1. 4 hydroxy benzyl alcohol dehydrogenase (4HBADH)
   4-Hydroxy-benzyl alcohol + NAD+ ⇌ 4-Hydroxybenzaldehyde + H+ + NADH  (cytosol)

Alternate Carbon, Ascorbate and Aldarate Metabolism
1. 5 dehydro 4 deoxyglucarate dehydratase   decarboxylating (5DH4DGLCD)
   5-Dehydro-4-deoxy-D-glucarate + H+ → 2 5 Dioxopentanoate + CO2 + H2O  (cytosol)
2. Ketoglutarate semialdehyde dehydrogenase (DOPDH)
   2 5 Dioxopentanoate + H2O + NADP+ ⇌ 2-Oxoglutarate + 2 H+ + NADPH  (cytosol)
   Genes: WP_079241726.1

Alternate Carbon and Nitrogen source, Ectoine Metabolism
1. Ectoine hydrolase (ECTOH)
   L Ectoine + H2O → N alpha AcetylL 2 4 diaminobutyrate  (cytosol)
2. N acetyl diamonbutyric acid acylase (AAC24DABA)
   N alpha AcetylL 2 4 diaminobutyrate + H2O → L-2,4-Diaminobutanoate + Acetate + H+  (cytosol)

Vitamins and Cofactor Biosynthesis
1. Acyl Carrier Protein Synthase (ACPS), EC 3.6.1.-
   CoA + H2O → 2 H+ + Pantetheine 4'-phosphate + Adenosine 3',5'-bisphosphate  (cytosol)
   Genes: WP_079240671.1
2. Phosphopantothenate-cysteine ligase (PPNCL), EC 6.3.2.5
   D-4'-Phosphopantothenate + CTP + L-Cysteine → N-((R)-4-Phosphopantothenoyl)-L-cysteine + CDP + H+ + Phosphate  (cytosol)
   Genes: WP_079243536.1

Vitamins & Cofactor Biosynthesis
1. [acyl-carrier-protein] phosphodiesterase (ACPpds), EC 3.1.4.14
   Acyl carrier protein + H2O → Apoprotein + 2 H+ + Pantetheine 4'-phosphate  (cytosol)
   Genes: WP_079242005.1

Alternate Carbon, Butanediol Metabolism
1. Acetoin dehydrogenase (ACTD2)
   R Acetoin + CoA + NAD+ → Acetaldehyde + Acetyl-CoA + H+ + NADH  (cytosol)
   Genes: WP_079242472.1

Nucleotides
1. Adenylate kinase (d form) (ADKd)
   DAMP + DATP ⇌ 2 DADP  (cytosol)
   Genes: WP_079240761.1
2. Sulfate adenylyltransferase (SADT), EC 2.7.7.4
   ATP + H+ + Sulfate → Adenosine 5'-phosphosulfate + Diphosphate  (cytosol)
   Genes: WP_079241733.1 and WP_079241734.1

Coenzymes and prosthetic groups
1. 4 amino 5 hydroxymethyl 2 methylpyrimidine synthetase (AHMMPS_1)
   5-amino-1-(5-phospho-D-ribosyl)imidazole + H2O → 4-Amino-5-hydroxymethyl-2-methylpyrimidine + Glycolaldehyde + 0.5 O2 + Phosphate  (cytosol)
   Genes: WP_079243480.1

Purine metabolism (De novo)
1. Phosphoribosylaminoimidazole carboxylase  ATP dependent (AIRC1)
   5-amino-1-(5-phospho-D-ribosyl)imidazole + ATP + CO2 + H2O → 5-amino-1-(5-phospho-D-ribosyl)imidazole-4-carboxylate + ADP + 2 H+ + Phosphate  (cytosol)
   Genes: WP_034699885.1

IMP Biosynthesis
1. Phosphoribosylaminoimidazole carboxylase (AIRCr), EC 4.1.1.21
   5-amino-1-(5-phospho-D-ribosyl)imidazole + CO2 ⇌ 5-amino-1-(5-phospho-D-ribosyl)imidazole-4-carboxylate + H+  (cytosol)
   Genes: WP_079241678.1 or (WP_034699885.1 and WP_079241891.1) or (WP_034699885.1 and WP_079242677.1)

Glycerolipid metabolism
1. Alcohol dehydrogenase  glycerol  NADP (ALCD19y), EC 1.1.1.2, 1.1.1.21, 1.1.1.372, 1.1.1.72
   D-Glyceraldehyde + H+ + NADPH ⇌ Glycerol + NADP+  (cytosol)
   Genes: WP_079240657.1
2. D-Glyceraldehyde dehydrogenase (GLYALDDr), EC 1.2.1.3
   D-Glyceraldehyde + H2O + NAD+ → (R)-Glycerate + 2 H+ + NADH  (cytosol)
   Genes: WP_079241364.1 or WP_079241879.1 or WP_079242775.1

Alanine, aspartate and glutamate metabolism
1. Acetamidase (AMID_1), EC 3.5.1.4
   Acetamide + H2O → Acetate + Ammonium  (cytosol)
   Genes: WP_079241174.1

Phenylalanine, tyrosine and tryptophan biosynthesis
1. Anthranilate synthase 2 (ANS2), EC 4.1.3.27
   Chorismate + Ammonium → Anthranilate + H2O + H+ + Pyruvate  (cytosol)
   Genes: WP_079241105.1 and WP_079241106.1

Pentose and glucuronate interconversions
1. Arabinose reductase (ARABR), EC 1.1.1.2, 1.1.1.21
   L-Arabinose + H+ + NADPH → L Arabinitol + NADP+  (cytosol)
   Genes: WP_079240665.1

Urea cycle/amino group metabolism
1. Arginase (ARGN), EC 3.5.3.1
   L-Arginine + H2O → Ornithine + Urea  (cytosol)
   Genes: WP_079241909.1

Nicotinate and nicotinamide metabolism
1. L-aspartate oxidase (ASPO2), EC 1.4.1.21
   L-Aspartate + NAD+ → 2 H+ + Iminoaspartate + NADH  (cytosol)
   Genes: WP_079240120.1
2. NAPRTase (rev) (NAPRT), EC 2.4.2.11
   H+ + Nicotinate + 5-Phospho-alpha-D-ribose 1-diphosphate → Nicotinate D-ribonucleotide + Diphosphate  (cytosol)
   Genes: WP_034694646.1

arsenate detoxification II
1. Arsenate reductase (thioredoxin) (ASR2), EC 1.20.4.1, 1.20.4.4
   Arsenate + Reduced thioredoxin + H+ → Arsenite + H2O + Oxidized thioredoxin  (cytosol)
   Genes: WP_079241266.1

Cell Envelope Biosynthesis, Cellulose Metabolism
1. Beta glucosidase  periplasmic (BGLApp)
   Cellobiose + H2O → 2 D-Glucose  (periplasm)
   Genes: WP_079242221.1

ROS Detoxification
1. Catalase (CAT), EC 1.11.1.21, 1.11.1.6
   2 Hydrogen peroxide → 2 H2O + O2  (cytosol)
   Genes: WP_079243052.1 or WP_079244005.1 or WP_185116993.1
2. Superoxide dismutase (SPODM), EC 1.15.1.1
   2 H+ + 2 Superoxide anion → Hydrogen peroxide + O2  (cytosol)
   Genes: WP_034691558.1 or WP_062672846.1 or WP_079240196.1 or WP_079241321.1

Carbon metabolism
1. MNXR26399 (COCO2)
   Carbon monoxide + 2 Oxidized ferredoxin + H2O ⇌ CO2 + 2 Reduced ferredoxin + 2 H+  (cytosol)

Sulfite metabolism
1. Cyanide sulfurtransferase (CYANST), EC 2.8.1.1
   Hydrogen cyanide + Thiosulfate → H+ + Sulfite + Thiocyanate  (cytosol)
   Genes: WP_079243763.1
2. 3-Mercaptopyruvate:Cyanide Sulfurtransferase (HMR_6515)
   Mercaptopyruvate + Sulfite → Pyruvate + Thiosulfate  (cytosol)

Membrane bioenergetics
1. Menaquinol oxidase  71 protons (CYTB_B2)
   2 H+ [cytosol] + Menaquinol 7 [cytosol] + 0.5 O2 [cytosol] → H2O [cytosol] + 2 H+ [extracellular space] + Menaquinone 7 [cytosol]
   Genes: WP_034695999.1 or WP_079241113.1

Glyoxylate and dicarboxylate metabolism
1. 2-dehydro-3-deoxy-phosphogluconate aldolase (DDPGA), EC 4.1.3.16, 4.1.3.42
   4 Hydroxy 2 oxoglutarate ⇌ Glyoxylate + Pyruvate  (cytosol)
   Genes: WP_079241501.1
2. (3R)-3-Hydroxybutanoyl-CoA hydro-lyase (HBCHLR), EC 4.2.1.55
   (R)-3-Hydroxybutyryl-CoA ⇌ Crotonoyl-CoA + H2O  (cytosol)
   Genes: WP_079240728.1 or WP_079240854.1

Fatty acid biosynthesis
1. PG160 desaturase  pg C160  pg C161d9 (DESATPG160)
   2 H+ + 2 NADPH + 2 O2 + Phosphatidylglycerol (dihexadecanoyl, n-C16:0) → 4 H2O + 2 NADP+ + Phosphatidylglycerol (dihexadec-9-enoyl, n-C16:1)  (cytosol)

Phenylacetyl-CoA pathway
1. 1,2-Dihydroxy-1,2-dihydrophenylacetyl-CoA Hydratase/Isomerase/Ketothiolase complex (DHPACCOAHIT)
   CoA + 2 H2O + 1,2-Dihydroxy-1,2-dihydrophenylacetyl-CoA → (3S)-3-Hydroxyadipyl-CoA + Acetyl-CoA + H+ + Hydrogen  (cytosol)
   Genes: WP_079240349.1 and WP_079240352.1 and WP_079240354.1
2. 3-hydroxyadipyl-CoA dehydrogenase (HADPCOADH)
   (3S)-3-Hydroxyadipyl-CoA → Hydrogen + 3-Oxoadipyl-CoA  (cytosol)
   Genes: WP_079240350.1

Alternate Carbon and Nitrogen source, D Amino acids Metabolism
1. Cysteine racemase (DLCYSR)
   L-Cysteine ⇌ D-Cysteine  (cytosol)

Pyrimidine catabolism
1. Dihydrouracil dehydrogenase (NADP) (DURAD), EC 1.3.1.2
   5,6-dihydrouracil + NADP+ ⇌ H+ + NADPH + Uracil  (cytosol)

Carbohydrates and related molecules
1. FORAMD, EC 3.5.1.49
   Formamide + H2O → Formate + Ammonium  (cytosol)
2. Inositol catabolic reactions  lumped (INSCR)
   2-Inosose + ATP → ADP + Dihydroxyacetone phosphate + 2 H+ + Malonate semialdehyde  (cytosol)

Glycolysis
1. Gluconate 2 dehydrogenase  periplasm (GAD2ktpp)
   D-Gluconate [periplasm] + Ubiquinone-8 [cytosol] ⇌ 2-Dehydro-D-gluconate [periplasm] + Ubiquinol-8 [cytosol]
   Genes: WP_079242009.1

Glucan Metabolism
1. Glucan hydrolysis by beta-1,4- and beta-1,3 glucosidase (GLS)
   Beta-1,3/1,4-glucan (Barley, n=4, Glc beta1->3,4 Glc) + 3 H2O → 4 D-Glucose  (cytosol)
   Genes: WP_079241422.1 or WP_079242384.1 or WP_409993851.1
2. Glucan hydrolysis by beta-1,4- and beta-1,3 glucosidase (GLS2)
   Beta-1,3/1,4-glucan (Barley, n=6, Glc beta1->3,4 Glc) + 5 H2O → 6 D-Glucose  (cytosol)
   Genes: WP_079241422.1 or WP_079242384.1 or WP_409993851.1

Amino acid metabolism: Alanine, Aspartate and Glutamate metabolism
1. Glutamate synthase (ferredoxin) (GLUSfx)
   2-Oxoglutarate + 2 Reduced ferredoxin + L-Glutamine + 2 H+ → 2 Oxidized ferredoxin + 2 L-Glutamate  (cytosol)
   Genes: WP_079240558.1

Alternate Carbon and Nitrogen source, Dipeptide Metabolism
1. Hydrolysis of glycylycine for uptake (GLYGLYCNc)
   Glycylglycine + H2O → 2 Glycine  (cytosol)
   Genes: WP_079241890.1

Glutathione metabolism
1. Glutathione peridoxase (GTHPi), EC 1.11.1.9
   2 Reduced glutathione + Hydrogen peroxide → Oxidized glutathione + 2 H2O  (cytosol)
   Genes: WP_034698496.1 or WP_079241824.1 or WP_079241952.1 or WP_079243744.1
2. 5-Oxoproline amidohydrolase (ATP-hydrolysing) (ir) (OPAH), EC 3.5.2.9
   5-Oxoproline + ATP + 2 H2O → ADP + L-Glutamate + H+ + Phosphate  (cytosol)

Carbohydrate Metabolism
1. Aldose 1-epimerase (GalMr), EC 5.1.3.3
   Alpha D-glucose ⇌ D-Glucose  (cytosol)
   Genes: WP_079242746.1
2. Salicylate NADH oxygen oxidoreductase 1-hydroxylating (SALCOD)
   2 H+ + NADH + O2 + Salicylate → CO2 + H2O + NAD+ + Catechol  (cytosol)
   Genes: WP_079241805.1

Cholesterol metabolism
1. Hydroxymethylglutaryl CoA synthase (HMGCOAS), EC 2.3.3.10
   Acetoacetyl-CoA + Acetyl-CoA + H2O → CoA + H+ + Hydroxymethylglutaryl CoA  (cytosol)
   Genes: WP_079242780.1

Terpenoid backbone biosynthesis
1. Hydroxymethylglutaryl-CoA lyase (HMGL), EC 4.1.3.4
   Hydroxymethylglutaryl CoA → Acetoacetate + Acetyl-CoA  (cytosol)
   Genes: WP_079243762.1

Aromatic Compounds Degradation, Toluene Pathway
1. 4-hydroxy-2-oxopentanoate aldolase(p-xylene) (HOPNTAL2), EC 4.1.2.n4, 4.1.3.39, 4.1.3.43
   4-Hydroxy-2-oxohexanoic acid → Propanal + Pyruvate  (cytosol)

Fatty acid elongation
1. B-ketoacyl synthetase (palmitate, n-C16:0) (KAS8), EC 2.3.1.41, 2.3.1.85
   Acetyl-CoA + 20 H+ + 7 Malonyl CoA + 14 NADPH → 7 CO2 + 8 CoA + 6 H2O + Hexadecanoate (n-C16:0) + 14 NADP+  (cytosol)
   Genes: (WP_079240071.1 and WP_079241540.1) or (WP_034694056.1 and WP_034697597.1 and WP_047435444.1 and WP_079240177.1) or (WP_034694056.1 and WP_047435444.1 and WP_079240148.1 and WP_079240177.1 and WP_079243942.1)

Amino acids and related molecules
1. L amino acid ligase  L glycine L glycine (LAAL1)
   ATP + 2 Glycine → ADP + Glycylglycine + H+ + Phosphate  (cytosol)
2. L methionine S oxide reductase  H2O2 (METSR_S2)
   Hydrogen peroxide + L-Methionine → H2O + L-Methionine Sulfoxide  (cytosol)

L-alpha-aminoadipic acid (L-AAA) biosynthesis
1. R00457 (LAT)
   2-Oxoglutarate + L-Lysine ⇌ L 2 Aminoadipate 6 semialdehyde + L-Glutamate  (cytosol)
   Genes: WP_079241551.1

Laminarine Metabolism
1. Laminaribiase (LMN2)
   H2O + Laminaribiose → 2 D-Glucose  (cytosol)
   Genes: WP_079242384.1 or WP_409993851.1

Cofactor and Prosthetic Group Biosynthesis, Terpenoid backbone biosynthesis
1. 2-C-methyl-D-erythritol 4-phosphate cytidylyltransferase (MEPCT_1)
   2-C-methyl-D-erythritol 4-phosphate + CTP + H+ → 4-(cytidine 5'-diphospho)-2-C-methyl-D-erythritol + Diphosphate  (cytosol)

Cysteine and methionine metabolism
1. METRR
   L-Methionine ⇌ D-Methionine  (cytosol)

Inositol Metabolism
1. Methylmalonate-semialdehyde dehydrogenase (malonic semialdehyde) (MMSAD3), EC 1.2.1.18, 1.2.1.27
   CoA + Malonate semialdehyde + NAD+ → Acetyl-CoA + CO2 + NADH  (cytosol)
   Genes: WP_079240732.1

Respiratory chain
1. NADPHQR
   H+ + Menaquinone 6 + NADPH → Menaquinol 6 + NADP+  (cytosol)
   Genes: WP_079240660.1
2. NDH 1 (NDH_1)
   3 H+ [cytosol] + Menaquinone 6 [cytosol] + NADPH [cytosol] → 2 H+ [extracellular space] + Menaquinol 6 [cytosol] + NADP+ [cytosol]
   Genes: WP_079240446.1

Channel-type facilitator
1. Nitrite transport, extracellular (NARK)
   Nitrite [cytosol] ⇌ Nitrite [extracellular space]
2. Cation Diffusion Facilitator (Cdf) Tcdb:2.A.4.2.3 (r2465_1)
   Zinc [extracellular space] → Zinc [cytosol]
   Genes: WP_079240116.1 or WP_079240694.1

Other
1. Ammomnium proton dissociation (NH3c)
   H+ + Ammonia ⇌ Ammonium  (cytosol)
   Genes: none (spontaneous)

Biomass and maintenance functions
1. Nucleoside-triphosphatase (ATP) (NTP1), EC 3.6.1.15, 3.6.1.3, 3.6.1.5, 3.6.1.8, 3.6.3.1, 3.6.3.10, 3.6.3.11, 3.6.3.12, 3.6.3.14, 3.6.3.15, 3.6.3.16, 3.6.3.17, 3.6.3.18, 3.6.3.19, 3.6.3.2, 3.6.3.20, 3.6.3.21, 3.6.3.22, 3.6.3.23, 3.6.3.24, 3.6.3.25, 3.6.3.26, 3.6.3.27, 3.6.3.28, 3.6.3.29, 3.6.3.3, 3.6.3.30, 3.6.3.31, 3.6.3.32, 3.6.3.33, 3.6.3.34, 3.6.3.35, 3.6.3.36, 3.6.3.37, 3.6.3.38, 3.6.3.39, 3.6.3.4, 3.6.3.40, 3.6.3.41, 3.6.3.42, 3.6.3.43, 3.6.3.44, 3.6.3.46, 3.6.3.47, 3.6.3.48, 3.6.3.49, 3.6.3.5, 3.6.3.50, 3.6.3.51, 3.6.3.52, 3.6.3.53, 3.6.3.54, 3.6.3.6, 3.6.3.7, 3.6.3.8, 3.6.3.9, 3.6.4.1, 3.6.4.10, 3.6.4.11, 3.6.4.12, 3.6.4.13, 3.6.4.2, 3.6.4.3, 3.6.4.4, 3.6.4.5, 3.6.4.6, 3.6.4.7, 3.6.4.8, 3.6.4.9
   ATP + H2O → ADP + H+ + Phosphate  (cytosol)
   Genes: WP_079241384.1 or WP_079242865.1
2. ATP maintenance requirement (ATPM), EC 3.6.1.15, 3.6.1.3, 3.6.1.5
   ATP + H2O → ADP + H+ + Phosphate  (cytosol)

Nitrite metabolism
1. NTRARz
   Nitrate + Reduced thioredoxin → H2O + Nitrite + Oxidized thioredoxin  (cytosol)
   Genes: WP_034698496.1

Lysine degradation
1. OGDE1
   2 Oxoadipate + Lipoamide + H+ → S-Glutaryldihydrolipoamide + CO2  (cytosol)
   Genes: WP_079241884.1

Stickland Reaction
1. OIVD2E
   (S)-3-Methyl-2-oxopentanoate + CoA + 4 H+ + NAD+ → CO2 + 2-methylbutanoyl-CoA + NADH  (cytosol)

aminophosphonate metabolism
1. Phosphonoacetaldehyde hydrolase (PALDH), EC 3.11.1.1
   Phosphonoacetaldehyde + H2O → Acetaldehyde + Phosphate  (cytosol)
   Genes: WP_079244021.1

Porphyrin and chlorophyll metabolism
1. PC2DHG
   Dihydrosirohydrochlorin + NADP+ → NADPH + Sirohydrochlorin + H+  (cytosol)
   Genes: WP_079241737.1

Gluconeogenesis
1. Pyruvate dehydrogenase (lipoamide) (PDHa), EC 1.2.4.1
   H+ + Lipoamide + Pyruvate → S-Acetyldihydrolipoamide + CO2  (cytosol)
   Genes: WP_079242400.1
2. Pyruvate dehydrogenase (dihydrolipoamide) reversible (PDHbr), EC 2.3.1.12, 2.3.1.168
   S-Acetyldihydrolipoamide + CoA ⇌ Acetyl-CoA + Dihydrolipoamide  (cytosol)

Vitamin B6 metabolism
1. Pyridoxamine-pyruvic transaminase (PDYXPT_c)
   Pyridoxamine + Pyruvate ⇌ L-Alanine + Pyridoxal  (cytosol)
2. Pyridoxine oxidase (PYDXNO), EC 1.1.3.12, 1.4.3.5
   O2 + Pyridoxine → Hydrogen peroxide + Pyridoxal  (cytosol)
   Genes: WP_034696874.1

Pyruvate metabolism/TCA Reactions
1. Phosphoenolpyruvate carboxylase (PEPC)
   Bicarbonate + Phosphoenolpyruvate → Oxaloacetate + Phosphate  (cytosol)
   Genes: WP_079241186.1

Phenylalanine metabolism
1. Phenylacetyl-CoA oxygenase/reductase (PHACOAOR)
   Hydrogen + O2 + Phenylacetyl-CoA → 1,2-Dihydroxy-1,2-dihydrophenylacetyl-CoA  (cytosol)
   Genes: WP_034695794.1 and WP_034695796.1 and WP_079240346.1 and WP_079240348.1
2. Phenylpyruvate:oxygen oxidoreductase (hydroxylating,decarboxylating) (PPOR), EC 1.13.11.27
   O2 + Phenylpyruvate → 2-Hydroxyphenylacetate + CO2  (cytosol)
   Genes: WP_062675378.1

Aromatic Compounds Degradation, Homogentisate pathway
1. L Phenylalanine tetrahydrobiopterinoxygen oxidoreductase  Tetrahydromonapterin (PHETHPTOX3)
   O2 + L-Phenylalanine + Tetrahydromonapterin → Dihydromonapterin + H2O + L-Tyrosine  (cytosol)

CoA Biosynthesis
1. 4'-Phosphopantothenate:L-cysteine ligase (PPNCL3), EC 6.3.2.5
   D-4'-Phosphopantothenate + ATP + L-Cysteine → N-((R)-4-Phosphopantothenoyl)-L-cysteine + AMP + H+ + Diphosphate  (cytosol)
   Genes: WP_079243536.1

Translation
1. Pseudouridylate synthase (PSUDS)
   Alpha-D-Ribose 5-phosphate + Uracil → H2O + Pseudouridine 5 phosphate  (cytosol)

Pyridoxine Metabolism
1. Pyridoxal oxidase (PYDXO), EC 1.4.3.5
   2 Hydrogen peroxide + Pyridoxamine → 2 H2O + Ammonium + 0.5 O2 + Pyridoxal  (cytosol)
   Genes: WP_034696874.1

Phosphate and sulfur
1. Sulfite reductase  NADPH2 (SULR_1), EC 1.8.1.2
   3 H2O + Hydrogen sulfide + 3 NADP+ ⇌ 5 H+ + 3 NADPH + Sulfite  (cytosol)
   Genes: WP_079241738.1 or WP_079241739.1

PEP-dependent transporter
1. TGTpts
   Phosphoenolpyruvate [cytosol] + Tagatose [extracellular space] → Pyruvate [cytosol] + D-Tagatose 6-phosphate [cytosol]

Thiamine metabolism
1. Thiamine diphosphokinase (TMDPK), EC 2.7.6.2
   ATP + Thiamin → AMP + H+ + Thiamine diphosphate  (cytosol)
   Genes: WP_079242889.1

Aminosugar metabolism
1. UDP-N-acetylglucosamine 4-epimerase (UAG4Ei), EC 5.1.3.2, 5.1.3.7
   UDP-N-acetyl-D-glucosamine ⇌ UDP-N-acetyl-D-galactosamine  (cytosol)
   Genes: WP_079241190.1

UREA CYCLE
1. Urease (UREA), EC 3.5.1.5
   H2O + 2 H+ + Urea → CO2 + 2 Ammonium  (cytosol)
   Genes: WP_034697260.1 or WP_079242527.1 or (WP_034697260.1 and WP_079242530.1) or (WP_034697252.1 and WP_079242527.1 and WP_079242528.1 and WP_079242530.1 and WP_079242531.1 and WP_079243961.1)